Unassigned in Acinetobacter baumannii NIPH 2061
Subsystem of AGORA2 Acinetobacter baumannii NIPH 2061, a genome-scale metabolic model of Acinetobacter baumannii NIPH 2061, version 2.01. It holds 5 reactions and 4 genes.

- ATP + H+ + Propionate => Propinol adenylate + Diphosphate in the cytosol. Propanoate:CoA ligase (AMP-forming) irreversible, encoded by F977_RS22090.
- Propinol adenylate + CoA <=> AMP + H+ + Propanoyl-CoA in the cytosol. Propinol Adenylate:Coa Ligase (AMP-Forming) Ec:6.2.1.17 Ec:6.2.1.1, encoded by F977_RS22090.
- ATP + D-glycerate => 3-Phospho-D-glycerate + ADP + H+ in the cytosol. ATP:(R)-Glycerate 3-Phosphotransferase Ec:2.7.1.31, encoded by F977_RS18975.
- Isocitrate + NADP+ <=> oxalatosuccinate(3-) + H+ + NADPH in the cytosol. Isocitrate:NADP+ Oxidoreductase (Decarboxylating) Ec:1.1.1.42, encoded by F977_RS18325 or F977_RS18335.
- oxalatosuccinate(3-) + H+ => 2-Oxoglutarate + CO2 in the cytosol. Oxalosuccinate:NADP+ Oxidoreductase (Decarboxylating) Ec:1.1.1.42, encoded by F977_RS18325 or F977_RS18335.

Genes: F977_RS18325, F977_RS18335, F977_RS22090, F977_RS18975